Glutathione metabolism in Francisella tularensis subsp. novicida U112
Subsystem of Francisella tularensis subsp. novicida U112 (ModelSEED/ProjectNotebooks), a genome-scale metabolic model of Francisella tularensis subsp. novicida U112. It holds 5 reactions and 8 genes.
The model file names no subsystems; reactions are grouped by the subsystem or pathway that their identifiers have in BiGG, VMH, KEGG or MetaCyc, so a group may be only a fragment of its pathway.

1. gamma-L-Glutamyl-L-cysteine:glycine ligase (ADP-forming) (rxn00351), EC 6.3.2.3
   Glycine + ATP + gamma-Glutamylcysteine => H+ + GSH + Phosphate + ADP  (cytosol)
   Genes: peg_797

2. glutathione hydralase (periplasmic) (rxn00350), EC 2.3.2.2, 3.4.19.13
   H2O + GSH <=> Cys-Gly + L-Glutamate  (cytosol)
   Genes: peg_1145

3. L-Glutamate:L-cysteine gamma-ligase (ADP-forming) (rxn00646), EC 6.3.2.2
   L-Cysteine + ATP + L-Glutamate => H+ + Phosphate + gamma-Glutamylcysteine + ADP  (cytosol)
   Genes: peg_280

4. membrane alanyl aminopeptidase (rxn00650), EC 3.4.11.1, 3.4.11.2, 3.4.11.23
   H2O + Cys-Gly <=> L-Cysteine + Glycine  (cytosol)
   Genes: peg_484 or peg_651 or peg_1734 or peg_774

5. glutathione:NADP+ oxidoreductase (rxn00086), EC 1.6.4.2, 1.8.1.7
   2 GSH + NADP <=> H+ + NADPH + Oxidized glutathione  (cytosol)
   Genes: peg_826

Genes: peg_797, peg_1145, peg_484, peg_651, peg_1734, peg_774, peg_280, peg_826